One subsystem of AGORA2 Streptococcus agalactiae BSU454, a genome-scale metabolic model of Streptococcus agalactiae BSU454, version 2.01: 23 reactions and 29 genes.

1. homoserine O-trans-acetylase, EC 2.3.1.31
   Acetyl-CoA + L-homoserine <=> O-Acetyl-L-homoserine + CoA  (cytosol)

2. O-Acetyl-L-homoserine acetate-lyase, EC 2.5.1.49
   O-Acetyl-L-homoserine + Reduced thioredoxin + thiosulfate(2-) <=> Acetate + H+ + L-homocysteine + Sulfite + Oxidized thioredoxin  (cytosol)

3. cysteine synthase (Thiosulfate), EC 2.5.1.47
   O-Acetyl-L-serine + Reduced thioredoxin + thiosulfate(2-) <=> Acetate + L-cysteine + H+ + Sulfite + Oxidized thioredoxin  (cytosol)
   Genes: SAG0093_RS117660

4. Cysteine Desulfhydrase, EC 4.4.1.1
   L-cysteine + H2O => Hydrogen sulfide + Ammonium + Pyruvate  (cytosol)
   Genes: SAG0093_RS113360 or WP_000568316.1

5. cysteine synthase, EC 2.5.1.47
   O-Acetyl-L-serine + Hydrogen sulfide => Acetate + L-cysteine + H+  (cytosol)
   Genes: 1105278.3.708_5.peg

6. 3-sulfolactate bisulfite-lyase
   3-Sulfolactate <=> H+ + Pyruvate + Sulfite  (cytosol)
   Genes: SAG0093_RS118280 or gloA

7. 3-Mercaptopyruvate:Cyanide Sulfurtransferase, EC 2.8.1.2
   3-mercaptopyruvate + Sulfite => Pyruvate + thiosulfate(2-)  (cytosol)
   Genes: SAG0093_RS119440

8. L-methionine-S-oxide reductase, reversible, EC 1.8.4.13, 1.8.4.14
   L-Methionine Sulfoxide + Reduced thioredoxin <=> H2O + L-methionine + Oxidized thioredoxin  (cytosol)
   Genes: SAG0093_RS118155

9. Methionine Adenosyltransferase, EC 2.5.1.6
   ATP + H2O + L-methionine => S-Adenosyl-L-methionine + phosphate + Diphosphate  (cytosol)
   Genes: SAG0093_RS114235 or SAG0093_RS112560

10. Methyltransferase, EC 2.1.1.-
   5 Methyltetrahydropteroyltri L glutamate + S-Adenosyl-L-homocysteine + H+ <=> S-Adenosyl-L-methionine + Tetrahydropteroyltri L glutamate  (cytosol)
   Genes: WP_000241559.1 or SAG0093_RS116885

11. S-adenosyl-L-methionine:S-adenosyl-L-methionine 3-amino-3-carboxypropyltransferase
   3 S-Adenosyl-L-methionine <=> 3 5-Methylthioadenosine + 4 H+ + Nicotianamine  (cytosol)
   Genes: SAG0093_RS117660

12. homocysteine S-methyltransferase, EC 2.1.1.10
   S-Adenosyl-L-methionine + L-homocysteine => S-Adenosyl-L-homocysteine + H+ + L-methionine  (cytosol)
   Genes: 1105278.3.406.peg

13. Adenosylhomocysteinase, EC 3.3.1.1
   S-Adenosyl-L-homocysteine + H2O <=> Adenosine + L-homocysteine  (cytosol)
   Genes: WP_000158740.1 or SAG0093_RS115380 or WP_000128173.1

14. Cystathionine Beta-Synthase, EC 4.2.1.22
   L-homocysteine + L-serine => L-cystathionine + H2O  (cytosol)
   Genes: 1105278.3.708_5.peg

15. Homocysteine Methyltransferase, EC 2.1.1.10
   L-homocysteine + S-Methyl-L-methionine => H+ + 2 L-methionine  (cytosol)
   Genes: WP_000532326.1 or SAG0093_RS119115

16. 5-MethyltetrahydrofolateL-homocysteine S-methyltransferase, EC 2.1.1.13
   5-Methyltetrahydrofolate + L-homocysteine <=> H+ + L-methionine + 5,6,7,8-Tetrahydrofolate  (cytosol)

17. 5 methyltetrahydropteroyltriglutamate homocysteine S methyltransferase, EC 2.1.1.14
   5 Methyltetrahydropteroyltri L glutamate + L-homocysteine => L-methionine + Tetrahydropteroyltri L glutamate  (cytosol)
   Genes: 1105278.3.860_18.peg

18. S-adenosylhomocysteine nucleosidase reversible, EC 3.2.2.9
   S-Adenosyl-L-homocysteine + H2O <=> Adenine + S-Ribosyl-L-homocysteine  (cytosol)
   Genes: SAG0093_RS114785 and SAG0093_RS114785

19. S-ribosylhomocysteine cleavage enzyme, EC 4.4.1.21
   S-Ribosyl-L-homocysteine => 4,5-dihydroxy-2,3-pentanedione + L-homocysteine  (cytosol)
   Genes: WP_000159885.1 or SAG0093_RS117520

20. 3-Mercaptolactate:NAD+ Oxidoreductase, EC 1.1.1.27
   3-Mercaptolactate + NAD+ <=> H+ + 3-mercaptopyruvate + NADH  (cytosol)
   Genes: QOR44_RS04470 or SAG0093_RS114900 or WP_000197055.1 or SAG0093_RS113125

21. 3-Mercaptopyruvate Sulfurtransferase, EC 2.8.1.2
   hydrogen cyanide + 3-mercaptopyruvate => H+ + Pyruvate + thiocyanate  (cytosol)
   Genes: SAG0093_RS119440

22. Serine acetyltransferase (EC 2.3.1.30)
   Acetyl-CoA + L-serine => O-Acetyl-L-serine + CoA  (cytosol)
   Genes: 1105278.3.651_1.peg

23. L-Serine Ammonia-Lyase Ec:4.3.1.17
   L-serine => Ammonium + Pyruvate  (cytosol)
   Genes: SAG0093_RS120355 and SAG0093_RS120350

Subsystem: Methionine and cysteine metabolism